One subsystem of Model Exported from COBRA Toolbox (emilpaulitz/PCM), a genome-scale metabolic model of Arabidopsis thaliana: 6 reactions.

1. phytyl ester synthase, EC 2.3.1.-
   [FA0706] 16:0-acp [Hexadecanoyl-[acyl-carrier-protein]] [chloroplast] + [GL0201] DG(16:0/16:0) [chloroplastMembrane] → holo-[acyl-carrier-protein] [chloroplast] + [GL0301] TG(16:0/16:0/16:0) [plastoglobuli]

2. phytyl ester synthase, EC 2.3.1.-
   [FA0706] 18:0-acp [Stearoyl-(acyl-carrier-protein)] [chloroplast] + [GL0201] DG(18:1(9Z)/16:0), prokaryotic [chloroplastMembrane] → holo-[acyl-carrier-protein] [chloroplast] + [GL0301] TG(18:1(9Z)/16:0/18:0) [plastoglobuli]

3. phytyl ester synthase, EC 2.3.1.-
   [FA0706] 18:1(9Z)-acp [Oleoyl-(acyl-carrier-protein)] [chloroplast] + [GL0201] DG(16:0/16:0) [chloroplastMembrane] → holo-[acyl-carrier-protein] [chloroplast] + [GL0301] TG(16:0_16:0_18:1(9Z)) [plastoglobuli]

4. galactolipid galactosyltransferase, EC 2.4.1.184
   [GL0501] MGDG(16:2(7Z,10Z)/16:2(7Z,10Z)) + [GL0501] MGDG(18:2(9Z,12Z)_18:3(9Z,12Z,15Z)) → [GL0201] DG(16:2(7Z,10Z)/16:2(7Z,10Z)) + [GL0501] DGDG(18:2(9Z,12Z)_18:3(9Z,12Z,15Z))  (chloroplastMembrane)
   KEGG R04472; MetaNetX MNXR148753

5. galactolipid galactosyltransferase, EC 2.4.1.184
   [GL0501] MGDG(16:2(7Z,10Z)/16:3(7Z,10Z,13Z)) + [GL0501] MGDG(18:2(9Z,12Z)_18:3(9Z,12Z,15Z)) → [GL0201] DG(18:2(9Z,12Z)_18:3(9Z,12Z,15Z)) + [GL0501] DGDG(16:2(7Z,10Z)/16:3(7Z,10Z,13Z))  (chloroplastMembrane)
   KEGG R04472; MetaNetX MNXR148753

6. phytyl ester synthase, EC 2.3.1.-
   [FA0706] 18:0-acp [Stearoyl-(acyl-carrier-protein)] [chloroplast] + [GL0201] DG(18:2(9Z,12Z)_18:3(9Z,12Z,15Z)) [chloroplastMembrane] → holo-[acyl-carrier-protein] [chloroplast] + [GL0301] TG(18:2(9Z,12Z)/18:3(9Z,12Z,15Z)/18:0) [plastoglobuli]

Subsystem: lipid remodeling, cold stress